Cardiolipin Biosynthesis CL(i-12:0/a-13:0/i-21:0/18:2(9Z,11Z))[rac] (SMP0357336)

Organism: Homo sapiens
Category: Metabolite Pathway / Metabolic

Summary
Cardiolipin (CL) is an important component of the inner mitochondrial membrane where it constitutes about 20% of the total lipid composition. It is essential for the optimal function of numerous enzymes that are involved in mitochondrial energy metabolism (Wikipedia). Cardiolipin biosynthesis occurs mainly in the mitochondria, but there also exists an alternative synthesis route for CDP-diacylglycerol that takes place in the endoplasmic reticulum. This second route may supplement this pathway. All membrane-localized enzymes are coloured dark green in the image. First, dihydroxyacetone phosphate (or glycerone phosphate) from glycolysis is used by the cytosolic enzyme glycerol-3-phosphate dehydrogenase [NAD(+)] to synthesize sn-glycerol 3-phosphate. Second, the mitochondrial outer membrane enzyme glycerol-3-phosphate acyltransferase esterifies an acyl-group to the sn-1 position of sn-glycerol 3-phosphate to form 1-acyl-sn-glycerol 3-phosphate (lysophosphatidic acid or LPA). Third, the enzyme 1-acyl-sn-glycerol-3-phosphate acyltransferase converts LPA into phosphatidic acid (PA or 1,2-diacyl-sn-glycerol 3-phosphate) by esterifying an acyl-group to the sn-2 position of the glycerol backbone. PA is then transferred to the inner mitochondrial membrane to continue cardiolipin synthesis. Fourth, magnesium-dependent phosphatidate cytidylyltransferase catalyzes the conversion of PA into CDP-diacylglycerol. Fifth, CDP-diacylglycerol--glycerol-3-phosphate 3-phosphatidyltransferase synthesizes phosphatidylglycerophosphate (PGP). Sixth, phosphatidylglycerophosphatase and protein-tyrosine phosphatase dephosphorylates PGP to form phosphatidylglycerol (PG). Last, cardiolipin synthase catalyzes the synthesis of cardiolipin by transferring a phosphatidyl group from a second CDP-diacylglycerol to PG. It requires a divalent metal cation cofactor.

Proteins
Glycerol-3-phosphate dehydrogenase [NAD(+)], cytoplasmic (GPD1, P21695); 1-Acyl-sn-glycerol-3-phosphate acyltransferase epsilon (AGPAT5, Q9NUQ2); Phosphatidate cytidylyltransferase 2 (CDS2, O95674); CDP-diacylglycerol--glycerol-3-phosphate 3-phosphatidyltransferase, mitochondrial (PGS1, Q32NB8); Phosphatidylglycerophosphatase and protein-tyrosine phosphatase 1 (PTPMT1, Q8WUK0); Cardiolipin synthase (CRLS1, Q9UJA2); Glycerol-3-phosphate acyltransferase

Genes in the diagram
GPAM

Metabolites
Anteisotridecanoyl-CoA; CDP-DG(i-12:0/a-13:0); CDP-DG(i-21:0/18:2(9Z,11Z)); Coenzyme A; Cytidine monophosphate; Cytidine triphosphate; Dihydroxyacetone phosphate; Glycerol 3-phosphate; Hydrogen Ion; Isododecanoyl-CoA; LysoPA(i-12:0/0:0); NAD; NADH; PA(i-12:0/a-13:0); PG(16:0/16:0); PGP(i-12:0/a-13:0); Phosphate; Pyrophosphate; Water

Reactions among these elements
1. Dihydroxyacetone phosphate + NADH => Glycerol 3-phosphate + NAD; catalyst: Glycerol-3-phosphate dehydrogenase [NAD(+)], cytoplasmic (GPD1)
2. Isododecanoyl-CoA + Glycerol 3-phosphate => Coenzyme A + LysoPA(i-12:0/0:0); catalyst: Glycerol-3-phosphate acyltransferase (GPAM)
3. LysoPA(i-12:0/0:0) + Anteisotridecanoyl-CoA => PA(i-12:0/a-13:0) + Coenzyme A; catalyst: 1-Acyl-sn-glycerol-3-phosphate acyltransferase epsilon (AGPAT5)
4. Cytidine triphosphate + PA(i-12:0/a-13:0) => Pyrophosphate + CDP-DG(i-12:0/a-13:0); catalyst: Phosphatidate cytidylyltransferase 2 (CDS2)
5. CDP-DG(i-12:0/a-13:0) + Glycerol 3-phosphate => PGP(i-12:0/a-13:0) + Cytidine monophosphate; catalyst: CDP-diacylglycerol--glycerol-3-phosphate 3-phosphatidyltransferase, mitochondrial (PGS1)

References
PMID 16678169, PMID 21173190, PMID 22409430, PMID 18238778, PMID 16460752, PMID 24549054, PMID 7772607, PMID 14702039, PMID 17974005